Organism: Bos taurus
Category: Metabolic

## Steps
1. NADH + Dihydroxyacetone phosphate + Hydrogen Ion => NAD + Glycerol 3-phosphate; catalysed by Glycerol-3-phosphate dehydrogenase [NAD(+)], cytoplasmic (GPD1)
2. Oleoyl-CoA + Glycerol 3-phosphate => Coenzyme A + LPA(18:1(9Z)/0:0); catalysed by Dihydroxyacetone phosphate acyltransferase (GNPAT)
3. Transport: LPA(18:1(9Z)/0:0) [Mitochondrial Outer Membrane] => LPA(18:1(9Z)/0:0) [Endoplasmic Reticulum Membrane]
4. LPA(18:1(9Z)/0:0) + Docosadienoyl-CoA => Coenzyme A + PA(18:1(9Z)/22:2(13Z,16Z)); catalysed by 1-acyl-sn-glycerol-3-phosphate acyltransferase alpha (AGPAT1)
5. Water + PA(18:1(9Z)/22:2(13Z,16Z)) => DG(18:1(9Z)/22:2(13Z,16Z)/0:0) + Phosphate; catalysed by Lipin 1 (LPIN1)
6. DG(18:1(9Z)/22:2(13Z,16Z)/0:0) + Docosadienoyl-CoA => Coenzyme A + TG(18:1(9Z)/22:2(13Z,16Z)/22:2(13Z,16Z)); catalysed by Diacylglycerol O-acyltransferase 1 (DGAT1)

## Linked pathways
Glycolysis via Dihydroxyacetone phosphate

## Proteins
Glycerol-3-phosphate dehydrogenase [NAD(+)], cytoplasmic (GPD1, Q5EA88); Dihydroxyacetone phosphate acyltransferase (GNPAT, A4IF87); Lipin 1 (LPIN1, E1BPE8); Diacylglycerol O-acyltransferase 1 (DGAT1, Q8MK44); 1-acyl-sn-glycerol-3-phosphate acyltransferase alpha (AGPAT1, Q95JH2)

## Metabolites
Coenzyme A; DG(18:1(9Z)/22:2(13Z,16Z)/0:0); Dihydroxyacetone phosphate; Docosadienoyl-CoA; Glycerol 3-phosphate; Hydrogen Ion; LPA(18:1(9Z)/0:0); NAD; NADH; Oleoyl-CoA; PA(18:1(9Z)/22:2(13Z,16Z)); Phosphate; TG(18:1(9Z)/22:2(13Z,16Z)/22:2(13Z,16Z)); Water

## Summary
A triglyceride (TG, triacylglycerol, TAG, or triacylglyceride) is an ester derived from glycerol and three fatty acids. Triglycerides are the main constituents of body fat in humans and other animals, as well as vegetable fat. They are also present in the blood to enable the bidirectional transference of adipose fat and blood glucose from the liver, and are a major component of human skin oils (Wikipedia). De novo biosynthesis of triglycerides is also known as the phosphatidic acid pathway, and it is mainly associated with the liver and adipose tissue. All membrane-localized enzymes are coloured dark green in the image. First, dihydroxyacetone phosphate (or glycerone phosphate) from glycolysis is used by the cytosolic enzyme glycerol-3-phosphate dehydrogenase [NAD(+)] to synthesize sn-glycerol 3-phosphate. Second, the mitochondrial outer membrane enzyme glycerol-3-phosphate acyltransferase esterifies an acyl-group to the sn-1 position of sn-glycerol 3-phosphate to form 1-acyl-sn-glycerol 3-phosphate (lysophosphatidic acid or LPA). The next three steps are localized to the endoplasmic reticulum membrane. The enzyme 1-acyl-sn-glycerol-3-phosphate acyltransferase converts LPA into phosphatidic acid (1,2-diacyl-sn-glycerol 3-phosphate) by esterifying an acyl-group to the sn-2 position of the glycerol backbone. Next, magnesium-dependent phosphatidate phosphatase catalyzes the conversion of phosphatidic acid into diacylglycerol. Last, the enzyme diacylglycerol O-acyltransferase synthesizes triacylglycerol from diacylglycerol and a fatty acyl-CoA.

Pathway: De Novo Triacylglycerol Biosynthesis TG(18:1(9Z)/22:2(13Z,16Z)/22:2(13Z,16Z)) (SMP0075352, PW076368)